One subsystem of Shewanella_baltica_S30_bc25_testmultiplegenomes (TheMEMOLab/SalmonMicrobialGenomeAtlas_SMGA), a genome-scale metabolic model of Shewanella baltica: 7 reactions and 4 genes.
The model file names no subsystems; reactions are grouped by the subsystem or pathway that their identifiers have in BiGG, VMH, KEGG or MetaCyc, so a group may be only a fragment of its pathway.

- ATP + 4-Amino-5-hydroxymethyl-2-methylpyrimidine -> H+ + ADP + 4-Amino-2-methyl-5-phosphomethylpyrimidine in the cytosol. ATP 4 amino 5 hydroxymethyl 2 methylpyrimidine 5 phosphotransferase (EC 2.7.1.49), encoded by Shewanella_baltica_S30_bc25__testmultiplegenomes.RAST.CDS.2360.
- ATP + H+ + 4-Amino-2-methyl-5-phosphomethylpyrimidine -> ADP + 2-Methyl-4-amino-5-hydroxymethylpyrimidine diphosphate in the cytosol. ATP 4 amino 2 methyl 5 phosphomethylpyrimidine phosphotransferase (EC 2.7.4.7), encoded by Shewanella_baltica_S30_bc25__testmultiplegenomes.RAST.CDS.2360.
- 4-Methyl-5-(2-phosphoethyl)-thiazole + 2-Methyl-4-amino-5-hydroxymethylpyrimidine diphosphate -> Diphosphate + Thiamin monophosphate in the cytosol. 2 methyl 4 amino 5 hydroxymethylpyrimidine diphosphate 4 methyl 5 2 phosphoethyl thiazole 2 methyl 4 aminopyridine 5 methenyltransferase (EC 2.5.1.3), encoded by Shewanella_baltica_S30_bc25__testmultiplegenomes.RAST.CDS.2360.
- ATP + H+ + Thiamin monophosphate -> ADP + Thiamine diphosphate in the cytosol. ATP thiamin phosphate phosphotransferase (EC 2.7.4.16), encoded by Shewanella_baltica_S30_bc25__testmultiplegenomes.RAST.CDS.1170.
- 2 H+ + 2-Methyl-4-amino-5-hydroxymethylpyrimidine diphosphate + 2-(2-Carboxy-4-methylthiazol-5-yl)ethyl phosphate -> Diphosphate + CO2 + Thiamin monophosphate in the cytosol. thiamine phosphate diphosphorylase (EC 2.5.1.3), encoded by Shewanella_baltica_S30_bc25__testmultiplegenomes.RAST.CDS.2360.
- S-Adenosyl-L-methionine + 5-amino-1-(5-phospho-D-ribosyl)imidazole <-> H+ + L-Methionine + Formate + 4-Amino-2-methyl-5-phosphomethylpyrimidine + 5'-Deoxyadenosine + Carbon monoxide in the cytosol. thiC gene name (EC 4.1.99.17), encoded by Shewanella_baltica_S30_bc25__testmultiplegenomes.RAST.CDS.2361.
- H+ + Pyruvate + Glyceraldehyde 3-phosphate -> CO2 + 1-deoxy-D-xylulose 5-phosphate in the cytosol. 1 Deoxy D xylulose 5 phosphate pyruvate lyase carboxylating (EC 2.2.1.7), encoded by Shewanella_baltica_S30_bc25__testmultiplegenomes.RAST.CDS.1319.

Genes: Shewanella_baltica_S30_bc25__testmultiplegenomes.RAST.CDS.1170, Shewanella_baltica_S30_bc25__testmultiplegenomes.RAST.CDS.2360, Shewanella_baltica_S30_bc25__testmultiplegenomes.RAST.CDS.1319, Shewanella_baltica_S30_bc25__testmultiplegenomes.RAST.CDS.2361

Subsystem: Thiamine metabolism